Genome-scale model of Yarrowia lipolytica W29 (yhong075-sketch/iyali26_gem): Glycosylphosphatidylinositol (GPI)-anchor biosynthesis
Organism: Yarrowia lipolytica
7 reactions and 9 genes.

reaction | equation | compartment | EC | gene rule | PMID
GPI-anchor assembly, step 2 | H2O + 6-(N-acetyl-alpha-D-glucosaminyl)-1-phosphatidyl-1D-myo-inositol <=> H+_p+1 + 6-(alpha-D-glucosaminyl)-1-phosphatidyl-1D-myo-inositol + acetate | endoplasmic reticulum | 3.5.1.89 | YALI1_E25932g [YALI1E25932g] | -
acylation of GPI inositol at 2 position, GPI-anchor assembly, step 3 | 6-(alpha-D-glucosaminyl)-1-phosphatidyl-1D-myo-inositol + palmitoyl-CoA <=> 6-(alpha-D-glucosaminyl)-O-acyl-1-phosphatidyl-1D-myo-inositol + CoA | endoplasmic reticulum | 2.3.-.- | COBRAProtein101 [YALI1C32810g] | -
GPI-anchor assembly, step 5 | 6-(alpha-D-glucosaminyl)-O-acyl-1-phosphatidyl-1D-myo-inositol + dolichyl D-mannosyl phosphate <=> dolichyl phosphate + 6-O-[alpha-D-mannosyl-(1-4)-alpha-D-glucosaminyl]-O-acyl-1-phosphatidyl-1D-myo-inositol | endoplasmic reticulum | - | COBRAProtein399 [YALI1A21970g] and COBRAProtein400 [YALI1E20666g] | -
GPI-anchor assembly, step 7 | dolichyl D-mannosyl phosphate + 6-O-{2-O-[(2-aminoethyl)phosphoryl]-alpha-D-mannosyl-(1-4)-alpha-D-glucosaminyl}-O-acyl-1-phosphatidyl-1D-myo-inositol <=> dolichyl phosphate + 6-O-{alpha-D-mannosyl-(1-6)-2-O-[(2-aminoethyl)phosphoryl]-alpha-D-mannosyl-(1-4)-alpha-D-glucosaminyl}-O-acyl-1-phosphatidyl-1D-myo-inositol | endoplasmic reticulum | 2.4.1.- | COBRAProtein402 [YALI1F15403g] | -
GPI-anchor assembly, step 8 | dolichyl D-mannosyl phosphate + 6-O-{alpha-D-mannosyl-(1-6)-2-O-[(2-aminoethyl)phosphoryl]-alpha-D-mannosyl-(1-4)-alpha-D-glucosaminyl}-O-acyl-1-phosphatidyl-1D-myo-inositol <=> 6-O-{alpha-D-mannosyl-(1-2)-alpha-D-mannosyl-(1-6)-2-O-[(2-aminoethyl)phosphoryl]-alpha-D-mannosyl-(1-4)-alpha-D-glucosaminyl}-O-acyl-1-phosphatidyl-1D-myo-inositol | endoplasmic reticulum | 2.4.1.- | COBRAProtein403 [YALI1D05270g] | -
GPI-anchor assembly, step 9 | phosphatidylethanolamine + 6-O-{alpha-D-mannosyl-(1-2)-alpha-D-mannosyl-(1-6)-2-O-[(2-aminoethyl)phosphoryl]-alpha-D-mannosyl-(1-4)-alpha-D-glucosaminyl}-O-acyl-1-phosphatidyl-1D-myo-inositol <=> 6-[6-(2-aminoethylphosphoryl)-alpha-mannosyl-(1-6)-2-(2-aminoethylphosphoryl)-alpha-mannosyl-(1-6)-alpha-2-(2-aminoethylphosphoryl)mannosyl-(1-4)-alpha-glucosaminyl]-O-acyl-1-phosphatidyl-1D-myo-inositol + diglyceride | endoplasmic reticulum | - | COBRAProtein404 [YALI1E04744g] or COBRAProtein405 [YALI1E14925g] | -
GPI-anchor assembly, step 6 | 6-O-[alpha-D-mannosyl-(1-4)-alpha-D-glucosaminyl]-O-acyl-1-phosphatidyl-1D-myo-inositol + phosphatidylethanolamine <=> 6-O-{2-O-[(2-aminoethyl)phosphoryl]-alpha-D-mannosyl-(1-4)-alpha-D-glucosaminyl}-O-acyl-1-phosphatidyl-1D-myo-inositol | endoplasmic reticulum | 2.-.-.- | COBRAProtein401 [YALI1F27343g] | -

Genes: COBRAProtein101, YALI1_E25932g, COBRAProtein399, COBRAProtein400, COBRAProtein401, COBRAProtein402, COBRAProtein403, COBRAProtein404, COBRAProtein405